Pyrimidine catabolism in Staphylococcus aureus subsp aureus 21340
Subsystem of AGORA2 Staphylococcus aureus subsp aureus 21340, a genome-scale metabolic model of Staphylococcus aureus subsp aureus 21340, version 2.01. It holds 10 reactions and 4 genes.

1. DCMP Deaminase (DCMPDA), EC 3.5.4.12
   dCMP + H2O + H+ <=> dUMP + Ammonium  (cytosol)
   Genes: SA21340_RS13030

2. 5-Nucleotidase (dUMP) (NTD1), EC 3.1.3.5, 3.1.3.89
   dUMP + H2O => Deoxyuridine + phosphate  (cytosol)
   Genes: SA21340_RS05395

3. 5-Nucleotidase (UMP) (NTD2), EC 3.1.3.5
   H2O + UMP => phosphate + Uridine  (cytosol)
   Genes: SA21340_RS05395

4. Pyrimidine-Nucleoside Phosphorylase (Uracil) (PYNP2r), EC 2.4.2.2, 2.4.2.3
   phosphate + Uridine <=> alpha-D-Ribose 1-phosphate + uracil  (cytosol)
   Genes: SA21340_RS10575

5. pyrimidine nucleoside phosphorylase cytosine (PYNP1r), EC 2.4.2.2
   cytosine + alpha-D-Ribose 1-phosphate <=> Cytidine + phosphate  (cytosol)
   Genes: SA21340_RS10575

6. Cytidine Deaminase (CYTD), EC 3.5.4.5
   Cytidine + H2O + H+ => Ammonium + Uridine  (cytosol)
   Genes: SA21340_RS13130

7. 5-Nucleotidase (dCMP) (NTD3), EC 3.1.3.5, 3.1.3.89
   dCMP + H2O => Deoxycytidine + phosphate  (cytosol)
   Genes: SA21340_RS05395

8. Deoxycytidine Deaminase (DCYTD), EC 3.5.4.5
   Deoxycytidine + H2O + H+ => Deoxyuridine + Ammonium  (cytosol)
   Genes: SA21340_RS13130

9. 5-Nucleotidase (CMP) (NTD4), EC 3.1.3.5, 3.1.3.91
   CMP + H2O => Cytidine + phosphate  (cytosol)
   Genes: SA21340_RS05395

10. 5-Nucleotidase (dTMP) (NTD5), EC 3.1.3.35, 3.1.3.5, 3.1.3.89
   dTMP + H2O => phosphate + Thymidine  (cytosol)
   Genes: SA21340_RS05395